Cardiolipin Biosynthesis CL(15:0/18:2(9Z,11Z)/19:0/25:0) (SMP0662444)

Organism: Rattus norvegicus
Category: Metabolite Pathway / Metabolic
Propagated by homology from SMP0221928

Summary
Cardiolipin (CL) is an important component of the inner mitochondrial membrane where it constitutes about 20% of the total lipid composition. It is essential for the optimal function of numerous enzymes that are involved in mitochondrial energy metabolism (Wikipedia). Cardiolipin biosynthesis occurs mainly in the mitochondria, but there also exists an alternative synthesis route for CDP-diacylglycerol that takes place in the endoplasmic reticulum. This second route may supplement this pathway. All membrane-localized enzymes are coloured dark green in the image. First, dihydroxyacetone phosphate (or glycerone phosphate) from glycolysis is used by the cytosolic enzyme glycerol-3-phosphate dehydrogenase [NAD(+)] to synthesize sn-glycerol 3-phosphate. Second, the mitochondrial outer membrane enzyme glycerol-3-phosphate acyltransferase esterifies an acyl-group to the sn-1 position of sn-glycerol 3-phosphate to form 1-acyl-sn-glycerol 3-phosphate (lysophosphatidic acid or LPA). Third, the enzyme 1-acyl-sn-glycerol-3-phosphate acyltransferase converts LPA into phosphatidic acid (PA or 1,2-diacyl-sn-glycerol 3-phosphate) by esterifying an acyl-group to the sn-2 position of the glycerol backbone. PA is then transferred to the inner mitochondrial membrane to continue cardiolipin synthesis. Fourth, magnesium-dependent phosphatidate cytidylyltransferase catalyzes the conversion of PA into CDP-diacylglycerol. Fifth, CDP-diacylglycerol--glycerol-3-phosphate 3-phosphatidyltransferase synthesizes phosphatidylglycerophosphate (PGP). Sixth, phosphatidylglycerophosphatase and protein-tyrosine phosphatase dephosphorylates PGP to form phosphatidylglycerol (PG). Last, cardiolipin synthase catalyzes the synthesis of cardiolipin by transferring a phosphatidyl group from a second CDP-diacylglycerol to PG. It requires a divalent metal cation cofactor.

References
PMID 15057822, PMID 22673903, PMID 15489334, PMID 15632090